EMBL GEMs Ethanoligenens harbinense YUAN 3: Threonine and Lysine Metabolism
Organism: Ethanoligenens harbinense YUAN 3
13 reactions and 15 genes.
The model file names no subsystems; reactions are grouped by the subsystem or pathway that their identifiers have in BiGG, VMH, KEGG or MetaCyc, so a group may be only a fragment of its pathway.

1. Aspartate kinase (ASPK), EC 2.7.2.4
   L-Aspartate + ATP <=> 4-Phospho-L-aspartate + ADP  (cytosol)
   Genes: WP_013485319.1 or WP_013486600.1

2. L-allo-threonine dehydrogenase (ATHRDHr), EC 1.1.1.381
   L-Allo-threonine + Nicotinamide adenine dinucleotide phosphate <=> L-2-Amino-3-oxobutanoate + H+ + Nicotinamide adenine dinucleotide phosphate - reduced  (cytosol)

3. Homoserine dehydrogenase (NADPH) (HSDy), EC 1.1.1.3
   L-Homoserine + Nicotinamide adenine dinucleotide phosphate <=> L-Aspartate 4-semialdehyde + H+ + Nicotinamide adenine dinucleotide phosphate - reduced  (cytosol)
   Genes: WP_013486602.1

4. Dihydrodipicolinate synthase (DHDPS)
   L-Aspartate 4-semialdehyde + Pyruvate => 2,3-Dihydrodipicolinate + H+ + 2 H2O  (cytosol)
   Genes: WP_013485317.1

5. Dihydrodipicolinate reductase (NADPH) (DHDPRy), EC 1.3.1.26
   2,3-Dihydrodipicolinate + H+ + Nicotinamide adenine dinucleotide phosphate - reduced => Nicotinamide adenine dinucleotide phosphate + 2,3,4,5-Tetrahydrodipicolinate  (cytosol)
   Genes: WP_013485318.1

6. Tetrahydrodipicolinate succinylase (THDPS), EC 2.3.1.117
   H2O + Succinyl-CoA + 2,3,4,5-Tetrahydrodipicolinate => Coenzyme A + N-Succinyl-2-L-amino-6-oxoheptanedioate  (cytosol)
   Genes: WP_013484607.1

7. Succinyldiaminopimelate transaminase (SDPTA), EC 2.6.1.17
   2-Oxoglutarate + N-Succinyl-LL-2,6-diaminoheptanedioate <=> L-Glutamate + N-Succinyl-2-L-amino-6-oxoheptanedioate  (cytosol)
   Genes: WP_013484112.1 or WP_013485604.1

8. Homoserine kinase (HSK), EC 2.7.1.39
   ATP + L-Homoserine => ADP + H+ + O-Phospho-L-homoserine  (cytosol)
   Genes: WP_013486601.1

9. Threonine synthase (THRS), EC 4.2.3.1
   H2O + O-Phospho-L-homoserine => Phosphate + L-Threonine  (cytosol)
   Genes: WP_013484401.1

10. Succinyl-diaminopimelate desuccinylase (SDPDS), EC 3.5.1.18
   H2O + N-Succinyl-LL-2,6-diaminoheptanedioate => LL-2,6-Diaminoheptanedioate + Succinate  (cytosol)
   Genes: WP_013484943.1

11. Diaminopimelate epimerase (DAPE), EC 5.1.1.7
   LL-2,6-Diaminoheptanedioate <=> Meso-2,6-Diaminoheptanedioate  (cytosol)
   Genes: WP_013484842.1

12. Diaminopimelate decarboxylase (DAPDC), EC 4.1.1.20
   Meso-2,6-Diaminoheptanedioate + H+ => CO2 + L-Lysine  (cytosol)
   Genes: WP_013484410.1

13. Lysine decarboxylase (LYSDC), EC 4.1.1.18
   H+ + L-Lysine => 1,5-Diaminopentane + CO2  (cytosol)
   Genes: WP_013484675.1 or WP_049776666.1

Genes: WP_013485319.1, WP_013486600.1, WP_013484410.1, WP_013484842.1, WP_013485318.1, WP_013485317.1, WP_013486602.1, WP_013486601.1, WP_013484675.1, WP_049776666.1, WP_013484943.1, WP_013484112.1, WP_013485604.1, WP_013484607.1, WP_013484401.1